One subsystem of 1357994.3 (emmamglass/PATHGENN), a genome-scale metabolic model of Campylobacter jejuni subsp. jejuni 00-2425: 3 reactions and 3 genes.
The model file names no subsystems; reactions are grouped by the subsystem or pathway that their identifiers have in BiGG, VMH, KEGG or MetaCyc, so a group may be only a fragment of its pathway.
The model names genes by KEGG entries, such as cjej:N564_01022. These are probably homologs, not this organism's own genes.

- L-Glutamate ⇌ D-Glutamate in the cytosol. Glutamate Racemase (EC 5.1.1.3), encoded by cje:Cj1652c.
- UDP-N-acetylmuramoyl-L-alanine + ATP + D-Glutamate → UDP-N-acetylmuramoyl-L-alanyl-D-glutamate + ADP + Phosphate + H+ in the cytosol. UDP-N-acetylmuramoyl-L-alanine:D-glutamate ligase(ADP-forming) (EC 6.3.2.9), encoded by cje:Cj0432c.
- UDP-MurNAc + ATP + L-Alanine → UDP-N-acetylmuramoyl-L-alanine + ADP + Phosphate + H+ in the cytosol. UDP-N-acetylmuramate:L-alanine ligase (ADP-forming) (EC 6.3.2.8), encoded by cjej:N564_01022.

Subsystem: D-Glutamine and D-glutamate metabolism